Pentose phosphate pathway in Lacticaseibacillus rhamnosus
Subsystem of Lactobacillus rhamnosus strain 708_LRHA (Tjmoutinho/Lactobacillus), a genome-scale metabolic model of Lacticaseibacillus rhamnosus. It holds 19 reactions and 29 genes.
The model file names no subsystems; reactions are grouped by the subsystem or pathway that their identifiers have in BiGG, VMH, KEGG or MetaCyc, so a group may be only a fragment of its pathway.

1. beta-D-Glucose:NAD+ 1-oxoreductase, EC 1.1.1.118, 1.1.1.47
   NAD + beta-D-Glucose <-> NADH + H+ + Gluconolactone  (cytosol)
   Genes: 47715__SBML_DOTnSBML_DOT__peg_._2677 or 47715__SBML_DOTnSBML_DOT__peg_._2677

2. beta-D-Glucose:NADP+ 1-oxoreductase, EC 1.1.1.119, 1.1.1.47
   NADP + beta-D-Glucose <-> NADPH + H+ + Gluconolactone  (cytosol)
   Genes: 47715__SBML_DOTnSBML_DOT__peg_._2677 or 47715__SBML_DOTnSBML_DOT__peg_._2677

3. ATP:D-ribose 5-phosphotransferase, EC 2.7.1.15
   ATP + D-Ribose <-> ADP + H+ + ribose-5-phosphate  (cytosol)
   Genes: 47715__SBML_DOTnSBML_DOT__peg_._96

4. ATP:D-ribose-5-phosphate diphosphotransferase, EC 2.7.6.1
   ATP + ribose-5-phosphate <-> AMP + H+ + PRPP  (cytosol)
   Genes: 47715__SBML_DOTnSBML_DOT__peg_._1606 or 47715__SBML_DOTnSBML_DOT__peg_._217

5. Sedoheptulose-7-phosphate:D-glyceraldehyde-3-phosphate glycolaldehyde transferase, EC 2.2.1.1
   Glyceraldehyde3-phosphate + Sedoheptulose7-phosphate <-> ribose-5-phosphate + D-Xylulose5-phosphate  (cytosol)
   Genes: 47715__SBML_DOTnSBML_DOT__peg_._61 or 47715__SBML_DOTnSBML_DOT__peg_._62

6. D-Ribose 1,5-phosphomutase, EC 5.4.2.2, 5.4.2.7
   Ribose 1-phosphate <-> ribose-5-phosphate  (cytosol)
   Genes: 47715__SBML_DOTnSBML_DOT__peg_._159 or 47715__SBML_DOTnSBML_DOT__peg_._654

7. D-Ribulose-5-phosphate 3-epimerase, EC 5.1.3.1
   D-Ribulose5-phosphate <-> D-Xylulose5-phosphate  (cytosol)
   Genes: 47715__SBML_DOTnSBML_DOT__peg_._529 or 47715__SBML_DOTnSBML_DOT__peg_._66

8. D-Xylulose 5-phosphate D-glyceraldehyde-3-phosphate-lyase (adding phosphate; acetyl-phosphate-forming), EC 4.1.2.22, 4.1.2.9
   Phosphate + D-Xylulose5-phosphate -> H2O + Glyceraldehyde3-phosphate + Acetylphosphate  (cytosol)
   Genes: 47715__SBML_DOTnSBML_DOT__peg_._1440 or 47715__SBML_DOTnSBML_DOT__peg_._1627

9. 2-dehydro-3-deoxy-D-gluconate-6-phosphate D-glyceraldehyde-3-phosphate-lyase, EC 4.1.2.-, 4.1.2.14
   2-Keto-3-deoxy-6-phosphogluconate <-> Pyruvate + Glyceraldehyde3-phosphate  (cytosol)
   Genes: (47715__SBML_DOTnSBML_DOT__peg_._1227 or 47715__SBML_DOTnSBML_DOT__peg_._1228 or 47715__SBML_DOTnSBML_DOT__peg_._436 or 47715__SBML_DOTnSBML_DOT__peg_._444) and (47715__SBML_DOTnSBML_DOT__peg_._1227 or 47715__SBML_DOTnSBML_DOT__peg_._436)

10. sedoheptulose-7-phosphate:D-glyceraldehyde-3-phosphate glyceronetransferase, EC 2.2.1.2
   Glyceraldehyde3-phosphate + Sedoheptulose7-phosphate <-> D-fructose-6-phosphate + D-Erythrose4-phosphate  (cytosol)
   Genes: 47715__SBML_DOTnSBML_DOT__peg_._1464 or 47715__SBML_DOTnSBML_DOT__peg_._50 or 47715__SBML_DOTnSBML_DOT__peg_._67

11. 2-deoxy-D-ribose-5-phosphate acetaldehyde-lyase (D-glyceraldehyde-3-phosphate-forming), EC 4.1.2.4
   deoxyribose-5-phosphate <-> Acetaldehyde + Glyceraldehyde3-phosphate  (cytosol)
   Genes: 47715__SBML_DOTnSBML_DOT__peg_._160 or 47715__SBML_DOTnSBML_DOT__peg_._2252

12. ATP:2-dehydro-3-deoxy-D-gluconate 6-phosphotransferase, EC 2.7.1.178, 2.7.1.45
   ATP + 2-keto-3-deoxygluconate <-> ADP + H+ + 2-Keto-3-deoxy-6-phosphogluconate  (cytosol)
   Genes: 47715__SBML_DOTnSBML_DOT__peg_._104 or 47715__SBML_DOTnSBML_DOT__peg_._1561

13. ATP:(R)-glycerate 2-phosphotransferase, EC 2.7.1.-, 2.7.1.165, 2.7.1.31
   ATP + Glycerate <-> ADP + H+ + 2-Phospho-D-glycerate  (cytosol)
   Genes: 47715__SBML_DOTnSBML_DOT__peg_._2387

14. 2-Deoxy-D-ribose 1-phosphate 1,5-phosphomutase, EC 5.4.2.7
   deoxyribose-1-phosphate <-> deoxyribose-5-phosphate  (cytosol)
   Genes: 47715__SBML_DOTnSBML_DOT__peg_._159

15. Deoxyribokinase, EC 2.7.1.15
   ADP + H+ + deoxyribose-5-phosphate <-> ATP + Thyminose  (cytosol)
   Genes: 47715__SBML_DOTnSBML_DOT__peg_._96

16. ATP:D-Gluconate 6-phosphotransferase, EC 2.7.1.12
   ATP + GLCN <-> ADP + H+ + 6-Phospho-D-gluconate  (cytosol)
   Genes: 47715__SBML_DOTnSBML_DOT__peg_._1493 or 47715__SBML_DOTnSBML_DOT__peg_._1493

17. 6-Phospho-D-gluconate:NADP+ 2-oxidoreductase (decarboxylating), EC 1.1.1.351, 1.1.1.44
   NADP + 6-Phospho-D-gluconate -> NADPH + CO2 + D-Ribulose5-phosphate  (cytosol)
   Genes: 47715__SBML_DOTnSBML_DOT__peg_._1257 or 47715__SBML_DOTnSBML_DOT__peg_._1491

18. beta-D-Glucose-6-phosphate:NADP+ 1-oxoreductase, EC 1.1.1.49
   NADP + beta-D-Glucose 6-phosphate <-> NADPH + H+ + 6-phospho-D-glucono-1-5-lactone  (cytosol)
   Genes: 47715__SBML_DOTnSBML_DOT__peg_._1847

19. 6-Phospho-D-glucono-1,5-lactone lactonohydrolase, EC 3.1.1.31
   H2O + 6-phospho-D-glucono-1-5-lactone -> H+ + 6-Phospho-D-gluconate  (cytosol)
   Genes: 47715__SBML_DOTnSBML_DOT__peg_._1532

Genes: 47715__SBML_DOTnSBML_DOT__peg_._2677, 47715__SBML_DOTnSBML_DOT__peg_._1227, 47715__SBML_DOTnSBML_DOT__peg_._1228, 47715__SBML_DOTnSBML_DOT__peg_._436, 47715__SBML_DOTnSBML_DOT__peg_._444, 47715__SBML_DOTnSBML_DOT__peg_._96, 47715__SBML_DOTnSBML_DOT__peg_._104, 47715__SBML_DOTnSBML_DOT__peg_._1561, 47715__SBML_DOTnSBML_DOT__peg_._529, 47715__SBML_DOTnSBML_DOT__peg_._66, 47715__SBML_DOTnSBML_DOT__peg_._2387, 47715__SBML_DOTnSBML_DOT__peg_._1532, 47715__SBML_DOTnSBML_DOT__peg_._1464, 47715__SBML_DOTnSBML_DOT__peg_._50, 47715__SBML_DOTnSBML_DOT__peg_._67, 47715__SBML_DOTnSBML_DOT__peg_._159, 47715__SBML_DOTnSBML_DOT__peg_._160, 47715__SBML_DOTnSBML_DOT__peg_._2252, 47715__SBML_DOTnSBML_DOT__peg_._1606, 47715__SBML_DOTnSBML_DOT__peg_._217, 47715__SBML_DOTnSBML_DOT__peg_._1257, 47715__SBML_DOTnSBML_DOT__peg_._1491, 47715__SBML_DOTnSBML_DOT__peg_._1440, 47715__SBML_DOTnSBML_DOT__peg_._1627, 47715__SBML_DOTnSBML_DOT__peg_._61, 47715__SBML_DOTnSBML_DOT__peg_._62, 47715__SBML_DOTnSBML_DOT__peg_._1493, 47715__SBML_DOTnSBML_DOT__peg_._1847, 47715__SBML_DOTnSBML_DOT__peg_._654